# Microbial metabolism in diverse environments - Agrilus planipennis (emerald ash borer)
KEGG pathway apln01120
Organism: Agrilus planipennis (emerald ash borer) (Eukaryotes > Animals > Insects > Coleoptera)
Derived from the reference map by orthology, which does not show that the pathway is active here.
Class: Pathway map

## Pentose phosphate pathway (Pentose phosphate cycle) (module M00004, complete in this genome)
1) beta-D-Glucose 6-phosphate <=> D-Glucono-1,5-lactone 6-phosphate. beta-D-Glucose 6-phosphate + NADP+ <=> D-Glucono-1,5-lactone 6-phosphate + NADPH + H+ (R02736, EC 1.1.1.363, 1.1.1.49). Catalysed by glucose-6-phosphate 1-dehydrogenase: Zw (108737312). Alternatively: beta-D-Glucose 6-phosphate + NAD+ <=> D-Glucono-1,5-lactone 6-phosphate + NADH + H+ (R10907, EC 1.1.1.363). Catalysed by glucose-6-phosphate 1-dehydrogenase: Zw.
2) D-Glucono-1,5-lactone 6-phosphate <=> 6-Phospho-D-gluconate. D-Glucono-1,5-lactone 6-phosphate + H2O <=> 6-Phospho-D-gluconate (R02035, EC 3.1.1.31). Catalysed by 6-phosphogluconolactonase: 108744196.
3) 6-Phospho-D-gluconate <=> D-Ribulose 5-phosphate. 6-Phospho-D-gluconate + NADP+ <=> D-Ribulose 5-phosphate + CO2 + NADPH + H+ (R01528, EC 1.1.1.44). Catalysed by 6-phosphogluconate dehydrogenase: 108742171, 108742178, 112904623. Alternatively: 6-Phospho-D-gluconate + NAD+ <=> D-Ribulose 5-phosphate + CO2 + NADH + H+ (R10221, EC 1.1.1.343). Catalysed by 6-phosphogluconate dehydrogenase: 108742171, 108742178, 112904623.
4) D-Ribulose 5-phosphate <=> D-Xylulose 5-phosphate (R01529, EC 5.1.3.1). Catalysed by ribulose-phosphate 3-epimerase: Rpe (108743838).
5) From the product of step 3: D-Ribulose 5-phosphate <=> D-Ribose 5-phosphate. D-Ribose 5-phosphate <=> D-Ribulose 5-phosphate (R01056, EC 5.3.1.6). Catalysed by ribose 5-phosphate isomerase A: 108733540.
6) D-Ribose 5-phosphate + D-Xylulose 5-phosphate <=> Sedoheptulose 7-phosphate + D-Glyceraldehyde 3-phosphate. Sedoheptulose 7-phosphate + D-Glyceraldehyde 3-phosphate <=> D-Ribose 5-phosphate + D-Xylulose 5-phosphate (R01641, EC 2.2.1.1). Catalysed by transketolase: 108735266.
7) Sedoheptulose 7-phosphate + D-Glyceraldehyde 3-phosphate <=> D-Erythrose 4-phosphate + D-Fructose 6-phosphate (R08575, EC 2.2.1.2). Catalysed by transaldolase: 108739702.
8) D-Erythrose 4-phosphate + D-Xylulose 5-phosphate <=> D-Fructose 6-phosphate + D-Glyceraldehyde 3-phosphate. D-Fructose 6-phosphate + D-Glyceraldehyde 3-phosphate <=> D-Erythrose 4-phosphate + D-Xylulose 5-phosphate (R01067, EC 2.2.1.1). Catalysed by transketolase: 108735266.
9) D-Fructose 6-phosphate <=> alpha-D-Glucose 6-phosphate. alpha-D-Glucose 6-phosphate <=> D-Fructose 6-phosphate (R13199, EC 5.3.1.9). Catalysed by glucose-6-phosphate isomerase: 108742400.
10) alpha-D-Glucose 6-phosphate <=> beta-D-Glucose 6-phosphate (R02739, EC 5.1.3.15, 5.3.1.9). Catalysed by glucose-6-phosphate 1-epimerase: 108743724; glucose-6-phosphate isomerase: 108742400.

## Reductive pentose phosphate cycle (Calvin cycle) (module M00165, partly present)
1) CO2 + D-Ribulose 1,5-bisphosphate <=> 3-Phospho-D-glycerate. Reaction R00024. No gene is listed for this step.
2) 3-Phospho-D-glycerate <=> 3-Phospho-D-glyceroyl phosphate. ATP + 3-Phospho-D-glycerate <=> ADP + 3-Phospho-D-glyceroyl phosphate (R01512, EC 2.7.2.3). Catalysed by phosphoglycerate kinase: 108734523.
3) 3-Phospho-D-glyceroyl phosphate <=> D-Glyceraldehyde 3-phosphate. D-Glyceraldehyde 3-phosphate + Orthophosphate + NAD+ <=> 3-Phospho-D-glyceroyl phosphate + NADH + H+ (R01061, EC 1.2.1.12). Catalysed by glyceraldehyde 3-phosphate dehydrogenase (phosphorylating): 108735352, 108736451, 108736463, 108737826, 108743886.
4) D-Glyceraldehyde 3-phosphate <=> Glycerone phosphate (R01015, EC 5.3.1.1). Catalysed by triosephosphate isomerase (TIM): Tpi (108738512).
5) D-Glyceraldehyde 3-phosphate + Glycerone phosphate <=> D-Fructose 1,6-bisphosphate. D-Fructose 1,6-bisphosphate <=> Glycerone phosphate + D-Glyceraldehyde 3-phosphate (R01068, EC 4.1.2.13). Catalysed by fructose-bisphosphate aldolase, class I: 108732624, 108739654, 108744533.
6) D-Fructose 1,6-bisphosphate <=> D-Fructose 6-phosphate. D-Fructose 1,6-bisphosphate + H2O <=> D-Fructose 6-phosphate + Orthophosphate (R00762, EC 3.1.3.11). Catalysed by fructose-1,6-bisphosphatase I: 108739096.
7) D-Fructose 6-phosphate + D-Glyceraldehyde 3-phosphate <=> D-Erythrose 4-phosphate + D-Xylulose 5-phosphate. Reaction R01067 (108735266), as in step 8 of module M00004.
8) D-Erythrose 4-phosphate + Glycerone phosphate <=> Sedoheptulose 1,7-bisphosphate. Sedoheptulose 1,7-bisphosphate <=> Glycerone phosphate + D-Erythrose 4-phosphate (R01829, EC 4.1.2.13). Catalysed by fructose-bisphosphate aldolase, class I: 108732624, 108739654, 108744533.
9) From the product of step 7: D-Erythrose 4-phosphate + D-Fructose 6-phosphate <=> Sedoheptulose 7-phosphate + D-Glyceraldehyde 3-phosphate. Reaction R08575 (108739702), as in step 7 of module M00004.
10) From the product of step 8: Sedoheptulose 1,7-bisphosphate <=> Sedoheptulose 7-phosphate. Reaction R01845. No gene is listed for this step.
11) Sedoheptulose 7-phosphate + D-Glyceraldehyde 3-phosphate <=> D-Ribose 5-phosphate + D-Xylulose 5-phosphate. Reaction R01641 (108735266), as in step 6 of module M00004.
12) D-Ribose 5-phosphate <=> D-Ribulose 5-phosphate. Reaction R01056 (108733540), as in step 5 of module M00004.
13) From the product of step 11: D-Xylulose 5-phosphate <=> D-Ribulose 5-phosphate. Reaction R01529 (Rpe), as in step 4 of module M00004.
14) D-Ribulose 5-phosphate <=> D-Ribulose 1,5-bisphosphate. Reaction R01523. No gene is listed for this step.

## Further reactions
* Acetyl-CoA <=> Malonyl-CoA. ATP + Acetyl-CoA + HCO3- <=> ADP + Orthophosphate + Malonyl-CoA (R00742, EC 6.4.1.2). Catalysed by acetyl-CoA carboxylase / biotin carboxylase 1: 108741969.
* 3-Hydroxypropionyl-CoA <=> Propenoyl-CoA. 3-Hydroxypropionyl-CoA <=> Propenoyl-CoA + H2O (R03045, EC 4.2.1.17). Catalysed by enoyl-CoA hydratase: Echs1 (108736095); enoyl-CoA hydratase / long-chain 3-hydroxyacyl-CoA dehydrogenase: Mtpalpha (108743158).
* Propanoyl-CoA <=> (S)-Methylmalonyl-CoA. ATP + Propanoyl-CoA + HCO3- <=> ADP + Orthophosphate + (S)-Methylmalonyl-CoA (R01859, EC 6.4.1.3). Catalysed by propionyl-CoA carboxylase alpha subunit: 108735140; propionyl-CoA carboxylase beta subunit: 108738708.
* Succinate <=> Fumarate. Quinone + Succinate <=> Hydroquinone + Fumarate (R02164, EC 1.3.5.1). Catalysed by succinate dehydrogenase (ubiquinone) flavoprotein subunit: 108734889, 108741949; succinate dehydrogenase (ubiquinone) iron-sulfur subunit: SdhB (108733599), 108737215, 112906072; succinate dehydrogenase (ubiquinone) cytochrome b560 subunit: 108738376, 108738399; succinate dehydrogenase (ubiquinone) membrane anchor subunit: 108743913, SdhD (112905956).
* Fumarate <=> (S)-Malate. (S)-Malate <=> Fumarate + H2O (R01082, EC 4.2.1.2). Catalysed by fumarate hydratase, class II: 108733027, 108739700, 108739701, 112904913, 112904915.
* Crotonoyl-CoA <=> (S)-3-Hydroxybutanoyl-CoA. (S)-3-Hydroxybutanoyl-CoA <=> Crotonoyl-CoA + H2O (R03026, EC 4.2.1.17). Catalysed by enoyl-CoA hydratase: Echs1; enoyl-CoA hydratase / long-chain 3-hydroxyacyl-CoA dehydrogenase: Mtpalpha.
* (S)-3-Hydroxybutanoyl-CoA <=> Acetoacetyl-CoA. (S)-3-Hydroxybutanoyl-CoA + NAD+ <=> Acetoacetyl-CoA + NADH + H+ (R01975, EC 1.1.1.35). Catalysed by 3-hydroxyacyl-CoA dehydrogenase: 108735525, 108735530.
* Acetoacetyl-CoA <=> Acetyl-CoA. 2 Acetyl-CoA <=> CoA + Acetoacetyl-CoA (R00238, EC 2.3.1.9). Catalysed by acetyl-CoA C-acetyltransferase: Acat2 (108739932), Acat1 (108741012).
* Pyruvate <=> Oxaloacetate. ATP + Pyruvate + HCO3- <=> ADP + Orthophosphate + Oxaloacetate (R00344, EC 6.4.1.1). Catalysed by pyruvate carboxylase: 108742355.
* Oxaloacetate <=> (S)-Malate. (S)-Malate + NAD+ <=> Oxaloacetate + NADH + H+ (R00342, EC 1.1.1.37). Catalysed by malate dehydrogenase: 108735046, Mdh1 (108735089), 108740407, 108740408, 108743830; malate dehydrogenase: 108732688, 108737990, 108741992, 108744356, 112905664.
* 2-Oxoglutarate <=> Isocitrate. Isocitrate + NADP+ <=> 2-Oxoglutarate + CO2 + NADPH + H+ (R00267, EC 1.1.1.42). Catalysed by isocitrate dehydrogenase: Idh (108744391).
* Isocitrate <=> cis-Aconitate. Isocitrate <=> cis-Aconitate + H2O (R01900, EC 4.2.1.3). Catalysed by aconitate hydratase: 108737703.
* cis-Aconitate <=> Citrate. Citrate <=> cis-Aconitate + H2O (R01325, EC 4.2.1.3). Catalysed by aconitate hydratase: 108737703.
* Citrate <=> Acetyl-CoA. ATP + Citrate + CoA <=> ADP + Orthophosphate + Acetyl-CoA + Oxaloacetate (R00352, EC 2.3.3.8). Catalysed by ATP citrate (pro-S)-lyase: 108732322.
* Oxaloacetate + Acetyl-CoA <=> Citrate. Citrate + CoA <=> Acetyl-CoA + H2O + Oxaloacetate (R00351, EC 2.3.3.1). Catalysed by citrate synthase: kdn (108737743).
* Isocitrate <=> Oxalosuccinate. Isocitrate + NADP+ <=> Oxalosuccinate + NADPH + H+ (R01899, EC 1.1.1.42). Catalysed by isocitrate dehydrogenase: Idh.
* Oxalosuccinate <=> 2-Oxoglutarate. Oxalosuccinate <=> 2-Oxoglutarate + CO2 (R00268, EC 1.1.1.42). Catalysed by isocitrate dehydrogenase: Idh.
* 2-Oxoglutarate <=> L-Glutamate. L-Glutamate + NADP+ + H2O <=> 2-Oxoglutarate + Ammonia + NADPH + H+ (R00248, EC 1.4.1.3). Catalysed by glutamate dehydrogenase (NAD(P)+): Gdh (108732292), 108732293, 108733904.
* Glutaryl-CoA <=> Crotonoyl-CoA. Glutaryl-CoA + Electron-transferring flavoprotein <=> Crotonoyl-CoA + Reduced electron-transferring flavoprotein + CO2 (R02488, EC 1.3.8.6). Catalysed by glutaryl-CoA dehydrogenase: 108740526.
* L-2-Aminoadipate <=> 2-Oxoadipate. L-2-Aminoadipate + 2-Oxoglutarate <=> 2-Oxoadipate + L-Glutamate (R01939, EC 2.6.1.39). Catalysed by kynurenine/2-aminoadipate aminotransferase: 108734116.
* Glycine <=> L-Serine. 5,10-Methylenetetrahydrofolate + Glycine + H2O <=> Tetrahydrofolate + L-Serine (R00945, EC 2.1.2.1). Catalysed by glycine hydroxymethyltransferase: Shmt (108735925).
* L-Serine <=> Hydroxypyruvate. L-Serine + Glyoxylate <=> Hydroxypyruvate + Glycine (R00588, EC 2.6.1.45). Catalysed by alanine-glyoxylate transaminase / serine-glyoxylate transaminase / serine-pyruvate transaminase: 108738078, 108738087, 108738088.
* Hydroxypyruvate <=> D-Glycerate. D-Glycerate + NAD+ <=> Hydroxypyruvate + NADH + H+ (R01388, EC 1.1.1.81). Catalysed by glyoxylate/hydroxypyruvate reductase: 108736029.
* D-Glycerate <=> 2-Phospho-D-glycerate. D-Glycerate + ATP <=> 2-Phospho-D-glycerate + ADP (R08572, EC 2.7.1.165). Catalysed by glycerate 2-kinase: 108736693.
* 2-Phospho-D-glycerate <=> Phosphoenolpyruvate. 2-Phospho-D-glycerate <=> Phosphoenolpyruvate + H2O (R00658, EC 4.2.1.11). Catalysed by enolase 1/2/3: Eno (108736777), 108739020.
* 5-Carboxy-2-pentenoyl-CoA <=> (3S)-3-Hydroxyadipyl-CoA. 5-Carboxy-2-pentenoyl-CoA + H2O <=> (3S)-3-Hydroxyadipyl-CoA (R06942, EC 4.2.1.17). Catalysed by enoyl-CoA hydratase: Echs1; enoyl-CoA hydratase / long-chain 3-hydroxyacyl-CoA dehydrogenase: Mtpalpha.
* (3S)-3-Hydroxyadipyl-CoA <=> 3-Oxoadipyl-CoA. (3S)-3-Hydroxyadipyl-CoA + NAD+ <=> 3-Oxoadipyl-CoA + NADH + H+ (R06941, EC 1.1.1.35). Catalysed by 3-hydroxyacyl-CoA dehydrogenase: 108735525, 108735530.
* Oxaloacetate <=> L-Aspartate. L-Aspartate + 2-Oxoglutarate <=> Oxaloacetate + L-Glutamate (R00355, EC 2.6.1.1). Catalysed by aspartate aminotransferase, cytoplasmic: 108735591, 108741316; aspartate aminotransferase, mitochondrial: Got2 (108739821).
* Pyruvate <=> L-Alanine. L-Alanine + 2-Oxoglutarate <=> Pyruvate + L-Glutamate (R00258, EC 2.6.1.2). Catalysed by alanine transaminase: 108744664, 108744665.
* Acetate <=> Acetyl-CoA. ATP + Acetate + CoA <=> AMP + Diphosphate + Acetyl-CoA (R00235, EC 6.2.1.1). Catalysed by acetyl-CoA synthetase: AcCoAS (108737550).
* Formate + Tetrahydrofolate <=> 10-Formyltetrahydrofolate. Tetrahydrofolate + Formate + ATP <=> ADP + Orthophosphate + 10-Formyltetrahydrofolate (R00943, EC 6.3.4.3). Catalysed by methylenetetrahydrofolate dehydrogenase (NADP+) / methenyltetrahydrofolate cyclohydrolase / formyltetrahydrofolate synthetase: pug (108735487).
* 10-Formyltetrahydrofolate <=> 5,10-Methenyltetrahydrofolate. 5,10-Methenyltetrahydrofolate + H2O <=> 10-Formyltetrahydrofolate + H+ (R01655, EC 3.5.4.9). Catalysed by methylenetetrahydrofolate dehydrogenase (NADP+) / methenyltetrahydrofolate cyclohydrolase / formyltetrahydrofolate synthetase: pug.
* 5,10-Methenyltetrahydrofolate <=> 5,10-Methylenetetrahydrofolate. 5,10-Methylenetetrahydrofolate + NADP+ <=> 5,10-Methenyltetrahydrofolate + NADPH (R01220, EC 1.5.1.5). Catalysed by methylenetetrahydrofolate dehydrogenase (NADP+) / methenyltetrahydrofolate cyclohydrolase / formyltetrahydrofolate synthetase: pug.
* (2R)-3-Sulfolactate <=> 3-Sulfopyruvate. (2R)-3-Sulfolactate + NAD+ <=> 3-Sulfopyruvate + NADH + H+ (R07136, EC 1.1.1.37). Catalysed by malate dehydrogenase: 108735046, Mdh1, 108740407, 108740408, 108743830; malate dehydrogenase: 108732688, 108737990, 108741992, 108744356, 112905664.
* 3-Oxopropanoate <=> Acetyl-CoA. 3-Oxopropanoate + CoA + NAD+ <=> Acetyl-CoA + CO2 + NADH + H+ (R00705, EC 1.2.1.18, 1.2.1.27). Catalysed by malonate-semialdehyde dehydrogenase (acetylating) / methylmalonate-semialdehyde dehydrogenase: 108734334.
* 3-Oxopropanoate <=> Acetyl-CoA. 3-Oxopropanoate + CoA + NADP+ <=> Acetyl-CoA + CO2 + NADPH + H+ (R00706, EC 1.2.1.18). Catalysed by malonate-semialdehyde dehydrogenase (acetylating) / methylmalonate-semialdehyde dehydrogenase: 108734334.
* D-Fructose 6-phosphate <=> D-Fructose 1,6-bisphosphate. ATP + D-Fructose 6-phosphate <=> ADP + D-Fructose 1,6-bisphosphate (R00756, EC 2.7.1.11). Catalysed by 6-phosphofructokinase 1: 108742331.
* (S)-Malate <=> Pyruvate + CO2. (S)-Malate + NADP+ <=> Pyruvate + CO2 + NADPH + H+ (R00216, EC 1.1.1.40). Catalysed by malate dehydrogenase (oxaloacetate-decarboxylating)(NADP+): 108734722, 108738647.
* Sulfate <=> Adenylyl sulfate. ATP + Sulfate <=> Diphosphate + Adenylyl sulfate (R00529, EC 2.7.7.4). Catalysed by 3'-phosphoadenosine 5'-phosphosulfate synthase: 108744269.
* Adenylyl sulfate <=> 3'-Phosphoadenylyl sulfate. ATP + Adenylyl sulfate <=> ADP + 3'-Phosphoadenylyl sulfate (R00509, EC 2.7.1.25). Catalysed by 3'-phosphoadenosine 5'-phosphosulfate synthase: 108744269.
* Acetaldehyde <=> Acetate. Acetaldehyde + NAD+ + H2O <=> Acetate + NADH + H+ (R00710, EC 1.2.1.3). Catalysed by aldehyde dehydrogenase (NAD+): 108739018, 108739019, 108741212, 108741794; aldehyde dehydrogenase family 7 member A1: Aldh7A1 (108734302).
* Acetaldehyde <=> Acetate. Acetaldehyde + NADP+ + H2O <=> Acetate + NADPH + H+ (R00711, EC 1.2.1.5). Catalysed by aldehyde dehydrogenase (NAD(P)+): 108737710, 108737842.
* Glycolate <=> Glyoxylate. Glycolate + NADP+ <=> Glyoxylate + NADPH + H+ (R00465, EC 1.1.1.79). Catalysed by glyoxylate/hydroxypyruvate reductase: 108736029.
* Glycolate <=> Glyoxylate. Glycolate + Oxygen <=> Glyoxylate + Hydrogen peroxide (R00475, EC 1.1.3.15). Catalysed by (S)-2-hydroxy-acid oxidase: 108736987.
* 3-Hydroxypropanoate <=> 3-Oxopropanoate. 3-Hydroxypropanoate + NAD+ <=> 3-Oxopropanoate + NADH + H+ (R01608, EC 1.1.1.59). Catalysed by 3-hydroxyisobutyrate/3-hydroxypropionate dehydrogenase: 108743183.
* Succinate <=> Succinyl-CoA. ITP + Succinate + CoA <=> IDP + Orthophosphate + Succinyl-CoA (R00727, EC 6.2.1.4). Catalysed by succinyl-CoA synthetase alpha subunit: 108745061, 112905622; succinyl-CoA synthetase beta subunit: ScsbetaA (108733718), ScsbetaG (108739916), 108742736.
* Fumarate + Acetoacetate <=> 4-Fumarylacetoacetate. Acetoacetate + Fumarate <=> 4-Fumarylacetoacetate + H2O (R01364, EC 3.7.1.2). Catalysed by fumarylacetoacetase: Faa (108739439).
* Pyruvate <=> Phosphoenolpyruvate. ATP + Pyruvate <=> ADP + Phosphoenolpyruvate (R00200, EC 2.7.1.40). Catalysed by pyruvate kinase: 108743831, 108743833.
* Pyruvate <=> Acetyl-CoA. Pyruvate + CoA + NAD+ <=> Acetyl-CoA + CO2 + NADH + H+ (R00209, EC 1.2.1.104). Catalysed by pyruvate dehydrogenase E1 component subunit alpha: 108734458, 108740283, 108741758; pyruvate dehydrogenase E1 component subunit beta: 108735680, 108735681; dihydrolipoyl dehydrogenase: 108734247; pyruvate dehydrogenase E2 component (dihydrolipoyllysine-residue acetyltransferase): muc (108743223).
* Succinate semialdehyde <=> Succinate. Succinate semialdehyde + NAD+ + H2O <=> Succinate + NADH + H+ (R00713, EC 1.2.1.24). Catalysed by succinate-semialdehyde dehydrogenase: Ssadh (108736175).
* Oxaloacetate <=> Phosphoenolpyruvate. GTP + Oxaloacetate <=> GDP + Phosphoenolpyruvate + CO2 (R00431, EC 4.1.1.32). Catalysed by phosphoenolpyruvate carboxykinase (GTP): 108742270.
* Oxaloacetate <=> Phosphoenolpyruvate. ITP + Oxaloacetate <=> IDP + Phosphoenolpyruvate + CO2 (R00726, EC 4.1.1.32). Catalysed by phosphoenolpyruvate carboxykinase (GTP): 108742270.
* L-Glutamate <=> L-Glutamine. 2 L-Glutamate + NAD+ <=> L-Glutamine + 2-Oxoglutarate + NADH + H+ (R00093, EC 1.4.1.14). Catalysed by glutamate synthase (NADH): 108732952.
* L-Glutamate <=> 2-Oxoglutarate. L-Glutamate + NAD+ + H2O <=> 2-Oxoglutarate + Ammonia + NADH + H+ (R00243, EC 1.4.1.3). Catalysed by glutamate dehydrogenase (NAD(P)+): Gdh, 108732293, 108733904.
* 2-Oxoglutarate <=> Succinyl-CoA. 2-Oxoglutarate + CoA + NAD+ <=> Succinyl-CoA + CO2 + NADH + H+ (R08549, EC 1.2.1.105). Catalysed by 2-oxoglutarate dehydrogenase E1 component: Nc73EF (108733029); dihydrolipoyl dehydrogenase: 108734247; 2-oxoglutarate dehydrogenase E2 component (dihydrolipoamide succinyltransferase): 108735488.
* L-Glutamate <=> 4-Aminobutanoate. L-Glutamate <=> 4-Aminobutanoate + CO2 (R00261, EC 4.1.1.15). Catalysed by glutamate decarboxylase: 108739428.
* 4-Aminobutanoate <=> Succinate semialdehyde. 4-Aminobutanoate + 2-Oxoglutarate <=> Succinate semialdehyde + L-Glutamate (R01648, EC 2.6.1.19). Catalysed by 4-aminobutyrate aminotransferase / (S)-3-amino-2-methylpropionate transaminase: 108734546, 108734547, 112906462.
* L-Glutamate <=> L-Glutamyl-tRNA(Glu). tRNA(Glu) + L-Glutamate + ATP <=> L-Glutamyl-tRNA(Glu) + Diphosphate + AMP (R05578, EC 6.1.1.17). Catalysed by glutamyl-tRNA synthetase: GluRS-m (108739736); bifunctional glutamyl/prolyl-tRNA synthetase: 108736395.
* 5-Aminolevulinate <=> Porphobilinogen. 2 5-Aminolevulinate <=> Porphobilinogen + 2 H2O (R00036, EC 4.2.1.24). Catalysed by porphobilinogen synthase: 108733386.
* Porphobilinogen <=> Hydroxymethylbilane. 4 Porphobilinogen + H2O <=> Hydroxymethylbilane + 4 Ammonia (R00084, EC 2.5.1.61). Catalysed by hydroxymethylbilane synthase: l(3)02640 (108737428).
* Hydroxymethylbilane <=> Uroporphyrinogen III. Hydroxymethylbilane <=> Uroporphyrinogen III + H2O (R03165, EC 4.2.1.75). Catalysed by uroporphyrinogen-III synthase: 108744905.
* Isocitrate <=> 2-Oxoglutarate. Isocitrate + NAD+ <=> 2-Oxoglutarate + CO2 + NADH + H+ (R00709, EC 1.1.1.41). Catalysed by isocitrate dehydrogenase (NAD+): Idh3a (108733826), 108741147, 108742097, Idh3b (108745217).
* 3-Phospho-D-glycerate <=> 3-Phosphonooxypyruvate. 3-Phospho-D-glycerate + NAD+ <=> 3-Phosphonooxypyruvate + NADH + H+ (R01513, EC 1.1.1.95). Catalysed by D-3-phosphoglycerate dehydrogenase / 2-oxoglutarate reductase: 108732942.
* D-Ribose 5-phosphate <=> 5-Phospho-alpha-D-ribose 1-diphosphate. ATP + D-Ribose 5-phosphate <=> AMP + 5-Phospho-alpha-D-ribose 1-diphosphate (R01049, EC 2.7.6.1). Catalysed by ribose-phosphate pyrophosphokinase: Prps (108742332).
* L-2-Aminoadipate 6-semialdehyde <=> L-2-Aminoadipate. L-2-Aminoadipate 6-semialdehyde + NAD+ + H2O <=> L-2-Aminoadipate + NADH + H+ (R03102, EC 1.2.1.31). Catalysed by aldehyde dehydrogenase family 7 member A1: Aldh7A1.
* L-2-Aminoadipate 6-semialdehyde <=> L-2-Aminoadipate. L-2-Aminoadipate 6-semialdehyde + NADP+ + H2O <=> L-2-Aminoadipate + NADPH + H+ (R03103, EC 1.2.1.31). Catalysed by aldehyde dehydrogenase family 7 member A1: Aldh7A1.
* L-Serine <=> 5,10-Methylenetetrahydromethanopterin. L-Serine + 5,6,7,8-Tetrahydromethanopterin <=> 5,10-Methylenetetrahydromethanopterin + Glycine + H2O (R09099, EC 2.1.2.1). Catalysed by glycine hydroxymethyltransferase: Shmt.
* 2-Phospho-D-glycerate <=> 3-Phospho-D-glycerate (R01518, EC 5.4.2.11). Catalysed by 2,3-bisphosphoglycerate-dependent phosphoglycerate mutase: 108737580.
* alpha-D-Glucose 6-phosphate <=> beta-D-Fructose 6-phosphate (R02740, EC 5.3.1.9). Catalysed by glucose-6-phosphate isomerase: 108742400.
* Homogentisate <=> 4-Maleylacetoacetate. Homogentisate + Oxygen <=> 4-Maleylacetoacetate (R02519, EC 1.13.11.5). Catalysed by homogentisate 1,2-dioxygenase: 108744021.
* 4-Maleylacetoacetate <=> 4-Fumarylacetoacetate (R03181, EC 5.2.1.2). Catalysed by maleylacetoacetate isomerase: 108736410.
* 3-Fumarylpyruvate <=> Fumarate + Pyruvate. 3-Fumarylpyruvate + H2O <=> Fumarate + Pyruvate (R01085, EC 3.7.1.5). Catalysed by acylpyruvate hydrolase: 108733402.
* S-(Hydroxymethyl)glutathione <=> S-Formylglutathione. S-(Hydroxymethyl)glutathione + NAD+ <=> S-Formylglutathione + NADH + H+ (R06983, EC 1.1.1.284). Catalysed by S-(hydroxymethyl)glutathione dehydrogenase / alcohol dehydrogenase: Fdh (108732299).
* S-Formylglutathione <=> Formate. S-Formylglutathione + H2O <=> Formate + Glutathione (R00527, EC 3.1.2.12). Catalysed by S-formylglutathione hydrolase: 108737445.
* Xanthine <=> Urate. Xanthine + NAD+ + H2O <=> Urate + NADH + H+ (R02103, EC 1.17.1.4). Catalysed by xanthine dehydrogenase/oxidase: 108745232, ry (108745235), 112906752.
* Urate <=> 5-Hydroxyisourate. Urate + Oxygen + H2O <=> 5-Hydroxyisourate + Hydrogen peroxide (R02106, EC 1.7.3.3). Catalysed by urate oxidase: 108738723.
* Ammonia <=> L-Glutamine. ATP + L-Glutamate + Ammonia <=> ADP + Orthophosphate + L-Glutamine (R00253, EC 6.3.1.2). Catalysed by glutamine synthetase: 108736647, Gs2 (108736781).
* 1,3,7-Trimethyluric acid <=> 3,6,8-Trimethylallantoin. 1,3,7-Trimethyluric acid + Oxygen + 2 H2O <=> 3,6,8-Trimethylallantoin + CO2 + Hydrogen peroxide (R07981, EC 1.7.3.3). Catalysed by urate oxidase: 108738723.
* 3'-Phosphoadenylyl sulfate <=> Adenylyl sulfate. 3'-Phosphoadenylyl sulfate + H2O <=> Adenylyl sulfate + Orthophosphate (R00508, EC 3.1.3.7). Catalysed by 3'(2'), 5'-bisphosphate nucleotidase: 108742839; Golgi-resident PAP phosphatase: 108743013, 112905769.
* Sulfite <=> Sulfate. Sulfite + Oxygen + H2O <=> Sulfate + Hydrogen peroxide (R00533, EC 1.8.3.1). Catalysed by sulfite oxidase: 108741213, 112904886.
* Hydrogen sulfide <=> S-Sulfanylglutathione. Hydrogen sulfide + Glutathione + Quinone <=> S-Sulfanylglutathione + Hydroquinone (R11929, EC 1.8.5.8). Catalysed by eukaryotic sulfide quinone oxidoreductase: Sqor (108744482).
* S-Sulfanylglutathione <=> Sulfite. S-Sulfanylglutathione + Oxygen + H2O <=> Glutathione + Sulfite (R08678, EC 1.13.11.18). Catalysed by sulfur dioxygenase: 108745198.
* Methanethiol <=> Hydrogen sulfide. Methanethiol + Oxygen + H2O <=> Hydrogen sulfide + Formaldehyde + Hydrogen peroxide (R01851, EC 1.8.3.4). Catalysed by methanethiol oxidase: 108741771.
* D-Glucose 1-phosphate <=> UDP-glucose. UTP + D-Glucose 1-phosphate <=> Diphosphate + UDP-glucose (R00289, EC 2.7.7.9). Catalysed by UTP--glucose-1-phosphate uridylyltransferase: 108733064.
* UDP-glucose <=> UDP-glucuronate. UDP-glucose + H2O + 2 NAD+ <=> UDP-glucuronate + 2 NADH + 2 H+ (R00286, EC 1.1.1.22). Catalysed by UDPglucose 6-dehydrogenase: sgl (108735189).
* O-Phospho-L-serine <=> L-Serine. O-Phospho-L-serine + H2O <=> L-Serine + Orthophosphate (R00582, EC 3.1.3.3). Catalysed by phosphoserine phosphatase: 108743058.
* Ethanol <=> Acetaldehyde. Ethanol + NADP+ <=> Acetaldehyde + NADPH + H+ (R00746, EC 1.1.1.2). Catalysed by alcohol dehydrogenase (NADP+): 108733947, 108734394, 108736455, 108740857, 108743143, 112905940.
* Ethanol <=> Acetaldehyde. Ethanol + NAD+ <=> Acetaldehyde + NADH + H+ (R00754, EC 1.1.1.1). Catalysed by S-(hydroxymethyl)glutathione dehydrogenase / alcohol dehydrogenase: Fdh.
* D-Fructose 1-phosphate <=> Glycerone phosphate. D-Fructose 1-phosphate <=> Glycerone phosphate + D-Glyceraldehyde (R02568, EC 4.1.2.13). Catalysed by fructose-bisphosphate aldolase, class I: 108732624, 108739654, 108744533.
* alpha-D-Glucose <=> beta-D-Glucose (R01602, EC 5.1.3.3). Catalysed by aldose 1-epimerase: 108735662, 108739536, 108743491.
* D-Glucono-1,5-lactone <=> D-Gluconic acid. D-Glucono-1,5-lactone + H2O <=> D-Gluconic acid (R01519, EC 3.1.1.17). Catalysed by gluconolactonase: 108740357, 108744035, 112904547.
* beta-D-Glucose <=> beta-D-Glucose 6-phosphate. ATP + beta-D-Glucose <=> ADP + beta-D-Glucose 6-phosphate (R01600, EC 2.7.1.1). Catalysed by hexokinase: 108740588.
* alpha-D-Glucose <=> alpha-D-Glucose 6-phosphate. ATP + alpha-D-Glucose <=> ADP + alpha-D-Glucose 6-phosphate (R01786, EC 2.7.1.1). Catalysed by hexokinase: 108740588.
* D-Glucose 1-phosphate <=> alpha-D-Glucose 6-phosphate (R00959, EC 5.4.2.2). Catalysed by phosphoglucomutase: Pgm1 (108735889).
* Butanoyl-CoA <=> Crotonoyl-CoA. Butanoyl-CoA + FAD <=> FADH2 + Crotonoyl-CoA (R01175, EC 1.3.8.1). Catalysed by butyryl-CoA dehydrogenase: 108734917, 108736837, 112906402.
* Benzoyl phosphate <=> Benzoate. Benzoyl phosphate + H2O <=> Benzoate + Orthophosphate (R01421, EC 3.6.1.7). Catalysed by acylphosphatase: 108739238, 108740837.
* Pyridoxamine <=> Pyridoxal. Pyridoxamine + H2O + Oxygen <=> Pyridoxal + Ammonia + Hydrogen peroxide (R01710, EC 1.4.3.5). Catalysed by pyridoxamine 5'-phosphate oxidase: 108740963, 112906026.
* Pyridoxine <=> Pyridoxal. Pyridoxine + Oxygen <=> Pyridoxal + Hydrogen peroxide (R01711, EC 1.4.3.5). Catalysed by pyridoxamine 5'-phosphate oxidase: 108740963, 112906026.
* L-Threonine <=> Glycine. L-Threonine <=> Glycine + Acetaldehyde (R00751, EC 4.1.2.48). Catalysed by threonine aldolase: 108732622.
* Pectate <=> Digalacturonate. Pectate + H2O <=> Digalacturonate + Pectate (R02360, EC 3.2.1.15). Catalysed by polygalacturonase: 108734506, 108734510, 108735841, 108736281, 108736282, 108736294, 108736295, 108736296, 108736297, 108736299, 108736525, 108736526, 108736527, 108736528, 108736529, 108736530, 108736531, 108736532, 108736533, 108736534, 108736717, 108739893, 108739923, 108739924, 108739925, 108739926, 108739979, 108739980, 108741153, 112904232, 112904233, 112904304, 112904308, 112904309, 112904396, 112905732, 112906078, 112906079, 112906113.
* (S)-Lactate <=> Pyruvate. (S)-Lactate + NAD+ <=> Pyruvate + NADH + H+ (R00703, EC 1.1.1.27). Catalysed by L-lactate dehydrogenase: 108744231, 108744232, 108744233, 108744234.
* epsilon-Caprolactone <=> 6-Hydroxyhexanoic acid. epsilon-Caprolactone + H2O <=> 6-Hydroxyhexanoic acid (R03751, EC 3.1.1.17). Catalysed by gluconolactonase: 108740357, 108744035, 112904547.
* 6-Hydroxyhexanoic acid <=> Adipate semialdehyde. 6-Hydroxyhexanoic acid + NADP+ <=> Adipate semialdehyde + NADPH + H+ (R05231, EC 1.1.1.2). Catalysed by alcohol dehydrogenase (NADP+): 108733947, 108734394, 108736455, 108740857, 108743143, 112905940.
* 3-Hydroxy-3-(4-methylpent-3-en-1-yl)glutaryl-CoA <=> 7-Methyl-3-oxo-6-octenoyl-CoA. 3-Hydroxy-3-(4-methylpent-3-en-1-yl)glutaryl-CoA <=> 7-Methyl-3-oxo-6-octenoyl-CoA + Acetate (R08090, EC 4.1.3.4). Catalysed by hydroxymethylglutaryl-CoA lyase: 108738199.
* 3-Hydroxy-5-methylhex-4-enoyl-CoA <=> 5-Methyl-3-oxo-4-hexenoyl-CoA. 3-Hydroxy-5-methylhex-4-enoyl-CoA + NAD+ <=> 5-Methyl-3-oxo-4-hexenoyl-CoA + NADH + H+ (R08094, EC 1.1.1.35). Catalysed by 3-hydroxyacyl-CoA dehydrogenase: 108735525, 108735530.
* O-Phospho-L-serine <=> 3-Phosphonooxypyruvate. O-Phospho-L-serine + 2-Oxoglutarate <=> 3-Phosphonooxypyruvate + L-Glutamate (R04173, EC 2.6.1.52). Catalysed by phosphoserine aminotransferase: 108735718.
* Chloroacetaldehyde <=> Chloroacetic acid. Chloroacetaldehyde + NAD+ + H2O <=> Chloroacetic acid + NADH + H+ (R05286, EC 1.2.1.3). Catalysed by aldehyde dehydrogenase (NAD+): 108739018, 108739019, 108741212, 108741794.
* trans-3-Chloro-2-propene-1-ol <=> trans-3-Chloroallyl aldehyde. trans-3-Chloro-2-propene-1-ol + NAD+ <=> trans-3-Chloroallyl aldehyde + NADH + H+ (R05233, EC 1.1.1.1). Catalysed by S-(hydroxymethyl)glutathione dehydrogenase / alcohol dehydrogenase: Fdh.
* trans-3-Chloroallyl aldehyde <=> trans-3-Chloroacrylic acid. trans-3-Chloroallyl aldehyde + H2O <=> trans-3-Chloroacrylic acid + 2 H+ (R05237, EC 1.2.1.3). Catalysed by aldehyde dehydrogenase (NAD+): 108739018, 108739019, 108741212, 108741794.
* cis-3-Chloro-2-propene-1-ol <=> cis-3-Chloroallyl aldehyde. cis-3-Chloro-2-propene-1-ol + NAD+ <=> cis-3-Chloroallyl aldehyde + NADH + H+ (R05234, EC 1.1.1.1). Catalysed by S-(hydroxymethyl)glutathione dehydrogenase / alcohol dehydrogenase: Fdh.
* cis-3-Chloroallyl aldehyde <=> cis-3-Chloroacrylic acid. cis-3-Chloroallyl aldehyde + H2O <=> cis-3-Chloroacrylic acid + 2 H+ (R05238, EC 1.2.1.3). Catalysed by aldehyde dehydrogenase (NAD+): 108739018, 108739019, 108741212, 108741794.
* Phenylacetaldehyde <=> Phenylacetic acid. Phenylacetaldehyde + NAD+ + H2O <=> Phenylacetic acid + NADH + H+ (R02536, EC 1.2.1.5). Catalysed by aldehyde dehydrogenase (NAD(P)+): 108737710, 108737842.
* Phenylacetaldehyde <=> Phenylacetic acid. Phenylacetaldehyde + NADP+ + H2O <=> Phenylacetic acid + NADPH + H+ (R02537, EC 1.2.1.5). Catalysed by aldehyde dehydrogenase (NAD(P)+): 108737710, 108737842.
* 1-Hydroxymethylnaphthalene <=> 1-Naphthaldehyde. 1-Hydroxymethylnaphthalene + NAD+ <=> 1-Naphthaldehyde + NADH + H+ (R06917, EC 1.1.1.1). Catalysed by S-(hydroxymethyl)glutathione dehydrogenase / alcohol dehydrogenase: Fdh.
* (2-Naphthyl)methanol <=> 2-Naphthaldehyde. (2-Naphthyl)methanol + NAD+ <=> 2-Naphthaldehyde + NADH + H+ (R06927, EC 1.1.1.1). Catalysed by S-(hydroxymethyl)glutathione dehydrogenase / alcohol dehydrogenase: Fdh.
* L-Fuconate <=> 2-Dehydro-3-deoxy-L-fuconate. L-Fuconate <=> 2-Dehydro-3-deoxy-L-fuconate + H2O (R03688, EC 4.2.1.68). Catalysed by L-fuconate dehydratase: 108738601, 108738610, 108738612.

## Other genes on the map
* 108738090: alpha-methylacyl-CoA racemase isoform X1 [K01796; EC 5.1.99.4]
* 112904213: alpha-methylacyl-CoA racemase-like [K01796; EC 5.1.99.4]

## Modules complete in this genome
* Pentose phosphate pathway (Pentose phosphate cycle) (M00004)
* Pentose phosphate pathway, oxidative phase, glucose-6P => ribulose-5P (M00006)
* Pentose phosphate pathway, non-oxidative phase, fructose-6P => ribose-5P (M00007)
